Organism: Saccharomyces cerevisiae S288C
Source: YMDB

Reactions of these enzymes among the pathway's metabolites:
1. PA(10:0/16:1(11Z)) + Hydrogen Ion + Cytidine triphosphate => Pyrophosphate + CDP-DG(10:0/16:1(11Z)); enzyme: Phosphatidate cytidylyltransferase (CDS1), Phosphatidate cytidylyltransferase, mitochondrial (TAM41)
2. CDP-DG(10:0/16:1(11Z)) + Glycerol 3-phosphate => PGP(16:0/16:0) + Hydrogen Ion + Cytidine monophosphate; enzyme: CDP-diacylglycerol--glycerol-3-phosphate 3-phosphatidyltransferase (PGS1)
3. PGP(16:0/16:0) + water => phosphate + PG(16:0/16:0); enzyme: Phosphatidylglycerophosphatase GEP4, mitochondrial (GEP4)
4. PG(16:0/16:0) + CDP-DG(20:1(13Z)/22:1(9Z)) => Cytidine monophosphate + Hydrogen Ion + CL(10:0/16:1(11Z)/20:1(13Z)/22:1(9Z)); enzyme: Cardiolipin synthase (CRD1)
5. CL(10:0/16:1(11Z)/20:1(13Z)/22:1(9Z)) => 1-MLCL(0:0/16:0/16:0/16:0); enzyme: Cld1p (N1P9W4)
6. 2-MLCL(16:0/16:0/16:0/0:0) => CL(10:0/16:1(11Z)/20:1(13Z)/22:1(9Z)); enzyme: Taz1p (N1NWI7)

Proteins:
Probable 1-acyl-sn-glycerol-3-phosphate acyltransferase (SLC1, YDL052C, P33333); Glycerol-3-phosphate O-acyltransferase 1 (GPT1, YBL011W, P32784); Glycerol-3-phosphate O-acyltransferase 2 (GPT2, YKR067W, P36148); Lysophospholipid acyltransferase (ALE1, YOR175C, Q08548); CDP-diacylglycerol--glycerol-3-phosphate 3-phosphatidyltransferase (PGS1, YCL004W, P25578); Phosphatidate cytidylyltransferase (CDS1, YBR029C, P38221); Cardiolipin synthase (CRD1, YDL142C, Q07560); Lipase 5 (TGL5, YOR081C, Q12043); Lipase 4 (TGL4, YKR089C, P36165); Phosphatidylglycerophosphatase GEP4, mitochondrial (GEP4, YHR100C, P38812); Taz1p (N1NWI7); Cld1p (N1P9W4); Mitochondrial distribution and morphology protein 35 (MDM35, YKL053C-A, O60200); Mitochondrial distribution and morphology protein 10 (MDM10, YAL010C, P18409); Maintenance of mitochondrial morphology protein 1 (MMM1, YLL006W, P41800); Mitochondrial distribution and morphology protein 34 (MDM34, YGL219C, P53083); Phosphatidate cytidylyltransferase, mitochondrial (TAM41, YGR046W, P53230); Protein UPS1, mitochondrial (UPS1, YLR193C, Q05776); Lysophosphatidic acid:oleoyl-CoA acyltransferase 1 (LOA1, YPR139C, Q06508); Mitochondrial distribution and morphology protein 12 (MDM12, YOL009C, Q92328)

Metabolites:
Coenzyme A; Glycerol 3-phosphate; Pyrophosphate; LPA(16:0/0:0); Cytidine triphosphate; Palmityl-CoA; Dihydroxyacetone phosphate; Cytidine monophosphate; NADPH; NADP; hexadec-2-enoyl-CoA; palmitoyl-CoA; hydron; water; phosphate; PA(16:0/16:1(9Z)); CL(10:0/16:1(11Z)/20:1(13Z)/22:1(9Z)); 1-MLCL(0:0/16:0/16:0/16:0); 2-MLCL(16:0/16:0/16:0/0:0); CDP-DG(10:0/16:1(11Z)); CDP-DG(20:1(13Z)/22:1(9Z)); PA(10:0/16:1(11Z)); PGP(16:0/16:0); PG(16:0/16:0); Glycerone phosphate

Pathway: Cardiolipin Biosynthesis CL(10:0/16:1(11Z)/20:1(13Z)/22:1(9Z)) (PW005444)